Carbapenem biosynthesis - Mycobacterium tuberculosis EAI5
KEGG pathway mtx00332
Organism: Mycobacterium tuberculosis EAI5 (Prokaryotes > Bacteria > Actinomycetota > Mycobacterium)
Derived from the reference map by orthology, which does not show that the pathway is active here.
Class: Metabolism > Biosynthesis of other secondary metabolites

Reactions
- L-Glutamate => L-Glutamyl 5-phosphate. ATP + L-Glutamate <=> ADP + L-Glutamyl 5-phosphate (R00239, EC 2.7.2.11). Catalysed by glutamate 5-kinase: M943_12610.
- L-Glutamyl 5-phosphate => L-Glutamate 5-semialdehyde. L-Glutamate 5-semialdehyde + Orthophosphate + NADP+ <=> L-Glutamyl 5-phosphate + NADPH + H+ (R03313, EC 1.2.1.41). Catalysed by glutamate-5-semialdehyde dehydrogenase: M943_12545.
